Generated by homology with MetaCyc database (JunGeng/Microbiota-D3): adenine and adenosine salvage III
Organism: Coprobacillus cateniformis
3 reactions and 3 genes.

1. inosine phosphorylase, EC 2.4.2.1
   inosine + phosphate <-> hypoxanthine + alpha-D-ribose-1-phosphate  (system)
   Genes: HMPREF0273_RS0106425 [WP_008787570.1] or deoD [WP_008790515.1]
   Evidence: PMID 11337031

2. hypoxanthine phosphoribosyltransferase, EC 2.4.2.8
   hypoxanthine + 5-phospho-alpha-D-ribose 1-diphosphate -> IMP + diphosphate  (system)
   Genes: hpt [WP_008789299.1]

3. adenosine phosphorylase, EC 2.4.2.1
   adenosine + phosphate <-> adenine + alpha-D-ribose-1-phosphate  (system)
   Genes: deoD [WP_008790515.1]

Genes: HMPREF0273_RS0106425, deoD, hpt